oleate biosynthesis IV (anaerobic) in an organism or community that the file does not name
Subsystem of Oscillatoria-nigro-viridis (paromita98/RECONSTRUCTION-OF-GENOME-SCALE-METABOLIC-MODEL), a genome-scale metabolic model of an organism or community that the file does not name. It holds 57 reactions and 4 genes.

1. Dodecanoyl-[acyl-carrier protein]:malonyl-CoA C-acyltransferase(decarboxylating, oxoacyl- and enoyl-reducing), EC 1.3.1.9
   H+ + NADH + (2E)-Dodecenoyl-[acp] → NAD + Dodecanoyl-ACP  (cytosol)
   Genes: NC_019729_1_6474350_6475123
   KEGG R04724; MetaNetX MNXR109080

2. dodecanoyl-[acyl-carrier-protein]:malonyl-[acyl-carrier-protein] C-acyltransferase (decarboxylating), EC 2.3.1.179, 2.3.1.41
   H+ + Dodecanoyl-ACP + Malonyl-acyl-carrierprotein- → CO2 + 3-oxotetradecanoyl-acp + ACP  (cytosol)
   Genes: NC_019729_1_1586408_1585446 or NC_019729_1_2585657_2584425
   KEGG R04726; MetaNetX MNXR109082

3. (3R)-3-Hydroxytetradecanoyl-[acyl-carrier-protein]:NADP+ oxidoreductase, EC 1.1.1.100
   NADP + HMA ⇌ H+ + NADPH + 3-oxotetradecanoyl-acp  (cytosol)
   Genes: NC_019729_1_5991092_5991823
   KEGG R04566; MetaNetX MNXR94944

4. (3R)-3-Hydroxybutanoyl-[acyl-carrier-protein] hydro-lyase, EC 4.2.1.59, 4.2.1.58, 4.2.1.60, 4.2.1.61
   (R)-3-Hydroxybutanoyl-[acyl-carrier protein] → H2O + But-2-enoyl-[acyl-carrier protein]  (cytosol)
   KEGG R04428; MetaNetX MNXR94886

5. Butyryl-[acyl-carrier protein]:malonyl-CoA C-acyltransferase(decarboxylating, oxoacyl- and enoyl-reducing), EC 1.3.1.9
   H+ + NADH + But-2-enoyl-[acyl-carrier protein] → NAD + Butyryl-ACP  (cytosol)
   Genes: NC_019729_1_6474350_6475123
   KEGG R04429; MetaNetX MNXR108883

6. butyryl-[acyl-carrier protein]:malonyl-[acyl-carrier-protein] C-acyltransferase (decarboxylating), EC 2.3.1.179, 2.3.1.41
   H+ + Butyryl-ACP + Malonyl-acyl-carrierprotein- → CO2 + 3-Oxohexanoyl-[acp] + ACP  (cytosol)
   Genes: NC_019729_1_1586408_1585446 or NC_019729_1_2585657_2584425
   KEGG R04952; MetaNetX MNXR109245

7. (3R)-3-Hydroxyhexanoyl-[acyl-carrier-protein]:NADP+ oxidoreductase, EC 1.1.1.100
   NADP + D-3-Hydroxyhexanoyl-[acp] ⇌ H+ + NADPH + 3-Oxohexanoyl-[acp]  (cytosol)
   Genes: NC_019729_1_5991092_5991823
   KEGG R04953; MetaNetX MNXR94952

8. 3-hydroxyacyl-[acyl-carrier-protein] dehydratase (n-C4:0), EC 4.2.1.59, 4.2.1.58, 4.2.1.60, 4.2.1.61
   (R)-3-Hydroxyacyl-[acyl-carrier protein] ⇌ H2O + But-2-enoyl-[acyl-carrier protein]  (cytosol)

9. (3R)-3-Hydroxybutanoyl-[acyl-carrier-protein] hydro-lyase, EC 2.3.1.86
   D-3-Hydroxyhexanoyl-[acp] ⇌ H2O + (2E)-Hexenoyl-[acp]  (cytosol)
   KEGG R04954; MetaNetX MNXR94887

10. Hexanoyl-[acyl-carrier protein]:malonyl-CoA C-acyltransferase(decarboxylating, oxoacyl- and enoyl-reducing), EC 1.3.1.9
   H+ + NADH + (2E)-Hexenoyl-[acp] → NAD + Hexanoyl-ACP  (cytosol)
   Genes: NC_019729_1_6474350_6475123
   KEGG R04955; MetaNetX MNXR109246

11. hexanoyl-[acyl-carrier protein]:malonyl-[acyl-carrier-protein] C-acyltransferase (decarboxylating), EC 2.3.1.179, 2.3.1.41
   H+ + Hexanoyl-ACP + Malonyl-acyl-carrierprotein- → CO2 + 3-oxooctanoyl-acp + ACP  (cytosol)
   Genes: NC_019729_1_1586408_1585446 or NC_019729_1_2585657_2584425
   KEGG R04957; MetaNetX MNXR109248

12. (3R)-3-Hydroxyoctanoyl-[acyl-carrier-protein]:NADP+ oxidoreductase, EC 1.1.1.100
   NADP + (R)-3-Hydroxyoctanoyl-[acyl-carrier protein] ⇌ H+ + NADPH + 3-oxooctanoyl-acp  (cytosol)
   Genes: NC_019729_1_5991092_5991823
   KEGG R04536; MetaNetX MNXR94953

13. (3R)-3-Hydroxypalmitoyl-[acyl-carrier-protein] hydro-lyase, EC 2.3.1.86
   R-3-hydroxypalmitoyl-acyl-carrierprotein- ⇌ H2O + (2E)-Hexadecenoyl-[acp]  (cytosol)
   KEGG R04544; MetaNetX MNXR94881

14. Hexadecanoyl-[acyl-carrier protein]:malonyl-CoA C-acyltransferase(decarboxylating, oxoacyl- and enoyl-reducing), EC 1.3.1.9
   H+ + NADH + (2E)-Hexadecenoyl-[acp] → NAD + hexadecanoyl-acp  (cytosol)
   Genes: NC_019729_1_6474350_6475123
   KEGG R04969; MetaNetX MNXR109258

15. trans hexadecenoyl-[acp] reductase, EC 1.3.1.9
   H+ + NADH + (2E)-Hexadecenoyl-[acp] → NAD + Palmitoyl-ACP  (cytosol)
   Genes: NC_019729_1_6474350_6475123

16. 3-oxoacyl-[acyl-carrier-protein] synthase (n-C18:0), EC 2.3.1.179, 2.3.1.41
   H+ + Malonyl-acyl-carrierprotein- + Palmitoyl-ACP → CO2 + ACP + 3-Oxooctadecanoyl-[acyl-carrier protein]  (cytosol)
   Genes: NC_019729_1_2585657_2584425

17. 3-oxoacyl-[acyl-carrier-protein] reductase (n-C18:0), EC 1.1.1.100
   H+ + NADPH + 3-Oxooctadecanoyl-[acyl-carrier protein] ⇌ NADP + R-3-Hydroxyoctadecanoyl-acyl-carrierprotein-  (cytosol)
   Genes: NC_019729_1_5991092_5991823

18. 3-hydroxyacyl-[acyl-carrier-protein] dehydratase (n-C18:0), EC 4.2.1.59, 4.2.1.58, 4.2.1.60, 4.2.1.61
   R-3-Hydroxyoctadecanoyl-acyl-carrierprotein- → H2O + trans-octadec-2-enoyl-[acyl-carrier protein]  (cytosol)
   KEGG R07764; MetaNetX MNXR94883

19. (3R)-3-Hydroxybutanoyl-[acyl-carrier-protein] hydro-lyase, EC 2.3.1.86
   (R)-3-Hydroxyoctanoyl-[acyl-carrier protein] → H2O + (2E)-Octenoyl-[acp]  (cytosol)
   KEGG R04537; MetaNetX MNXR94888

20. Octanoyl-[acyl-carrier protein]:malonyl-CoA C-acyltransferase(decarboxylating, oxoacyl- and enoyl-reducing), EC 1.3.1.9
   H+ + NADH + (2E)-Octenoyl-[acp] → NAD + Octanoyl-ACP  (cytosol)
   Genes: NC_019729_1_6474350_6475123
   KEGG R04958; MetaNetX MNXR109249

21. Octanoyl-[acyl-carrier protein]:malonyl-[acyl-carrier-protein] C-acyltransferase (decarboxylating), EC 2.3.1.179, 2.3.1.41
   H+ + Octanoyl-ACP + Malonyl-acyl-carrierprotein- → CO2 + 3-oxodecanoyl-acp + ACP  (cytosol)
   Genes: NC_019729_1_1586408_1585446 or NC_019729_1_2585657_2584425
   KEGG R04960; MetaNetX MNXR109251

22. (3R)-3-Hydroxydecanoyl-[acyl-carrier-protein]:NADP+ oxidoreductase, EC 1.1.1.100
   H+ + NADPH + 3-oxodecanoyl-acp → NADP + (R)-3-Hydroxydecanoyl-[acyl-carrier protein]  (cytosol)
   Genes: NC_019729_1_5991092_5991823
   KEGG R04534; MetaNetX MNXR94941

23. (3R)-3-Hydroxybutanoyl-[acyl-carrier-protein] hydro-lyase, EC 2.3.1.86
   (R)-3-Hydroxydecanoyl-[acyl-carrier protein] ⇌ H2O + (2E)-Decenoyl-[acp]  (cytosol)
   KEGG R04535; MetaNetX MNXR94876

24. Decanoyl-[acyl-carrier protein]:malonyl-CoA C-acyltransferase(decarboxylating, oxoacyl- and enoyl-reducing), EC 1.3.1.9
   H+ + NADH + (2E)-Decenoyl-[acp] → NAD + Decanoyl-ACP  (cytosol)
   Genes: NC_019729_1_6474350_6475123
   KEGG R04961; MetaNetX MNXR109252

25. Decanoyl-[acyl-carrier protein]:malonyl-[acyl-carrier-protein] C-acyltransferase (decarboxylating), EC 2.3.1.179, 2.3.1.41
   H+ + Decanoyl-ACP + Malonyl-acyl-carrierprotein- → CO2 + 3-oxododecanoyl-acp + ACP  (cytosol)
   Genes: NC_019729_1_1586408_1585446 or NC_019729_1_2585657_2584425
   KEGG R04963; MetaNetX MNXR109254

26. (3R)-3-Hydroxydodecanoyl-[acyl-carrier-protein]:NADP+ oxidoreductase, EC 1.1.1.100
   NADP + D-3-Hydroxydodecanoyl-[acp] ⇌ H+ + NADPH + 3-oxododecanoyl-acp  (cytosol)
   Genes: NC_019729_1_5991092_5991823
   KEGG R04964; MetaNetX MNXR94942

27. (3R)-3-Hydroxypalmitoyl-[acyl-carrier-protein] hydro-lyase, EC 2.3.1.86
   HMA ⇌ H2O + (2E)-Tetradecenoyl-[acp]  (cytosol)
   KEGG R04568; MetaNetX MNXR94879

28. Tetradecanoyl-[acyl-carrier protein]:malonyl-CoA C-acyltransferase(decarboxylating, oxoacyl- and enoyl-reducing), EC 1.3.1.9
   H+ + NADH + (2E)-Tetradecenoyl-[acp] → NAD + Myristoyl-ACP  (cytosol)
   Genes: NC_019729_1_6474350_6475123
   KEGG R04966; MetaNetX MNXR109255

29. Tetradecanoyl-[acyl-carrier protein]:malonyl-[acyl-carrier-protein] C-acyltransferase (decarboxylating), EC 2.3.1.179, 2.3.1.41
   H+ + Myristoyl-ACP + Malonyl-acyl-carrierprotein- → CO2 + 3-oxohexadecanoyl-acp + ACP  (cytosol)
   Genes: NC_019729_1_1586408_1585446 or NC_019729_1_2585657_2584425
   KEGG R04968; MetaNetX MNXR109257

30. (3R)-3-Hydroxypalmitoyl-[acyl-carrier-protein]:NADP+ oxidoreductase, EC 1.1.1.100
   NADP + R-3-hydroxypalmitoyl-acyl-carrierprotein- ⇌ H+ + NADPH + 3-oxohexadecanoyl-acp  (cytosol)
   Genes: NC_019729_1_5991092_5991823
   KEGG R04543; MetaNetX MNXR94946

31. (3R)-3-Hydroxybutanoyl-[acyl-carrier protein]:NADP+ oxidoreductase, EC 1.1.1.100
   NADP + (R)-3-Hydroxybutanoyl-[acyl-carrier protein] ⇌ H+ + NADPH + Acetoacetyl-ACP  (cytosol)
   Genes: NC_019729_1_5991092_5991823
   KEGG R04533; MetaNetX MNXR94951

32. acyl-[acyl-carrier-protein]:NAD+ oxidoreductase, EC 1.3.1.9
   H+ + NADH + trans-2,3-Dehydroacyl-[acyl-carrier protein] → NAD + Acyl-[acyl-carrier protein]  (cytosol)
   Genes: NC_019729_1_6474350_6475123
   KEGG R01403; MetaNetX MNXR106970

33. (3R)-3-Hydroxypalmitoyl-[acyl-carrier protein] hydro-lyase, EC 4.2.1.59, 4.2.1.58, 4.2.1.60, 4.2.1.61
   R-3-hydroxypalmitoyl-acyl-carrierprotein- ⇌ H2O + 2-Hexadecenoyl-[acyl-carrier protein]  (cytosol)

34. rxn07579, EC 1.3.1.9
   H+ + NADH + (2E)-Octadecenoyl-[acp] → NAD + Stearoyl-[acyl-carrier protein]  (cytosol)
   Genes: NC_019729_1_6474350_6475123
   KEGG R07765; MetaNetX MNXR111353

35. 3-oxoacyl-[acyl-carrier-protein] synthase (n-C12:1), EC 2.3.1.179, 2.3.1.41
   H+ + Malonyl-acyl-carrierprotein- + cis-dec-3-enoyl-[acyl-carrier protein] → CO2 + ACP + 3-oxo-cis-dodec-5-enoyl-[acyl-carrier protein]  (cytosol)
   Genes: NC_019729_1_2585657_2584425

36. 3-oxoacyl-[acyl-carrier-protein] reductase (n-C12:1), EC 1.1.1.100
   H+ + NADPH + 3-oxo-cis-dodec-5-enoyl-[acyl-carrier protein] ⇌ NADP + (R)-3-hydroxy-cis-dodec-5-enoyl-[acyl-carrier protein]  (cytosol)
   Genes: NC_019729_1_5991092_5991823

37. 3-hydroxyacyl-[acyl-carrier-protein] dehydratase (n-C12:1), EC 4.2.1.59, 4.2.1.58, 4.2.1.60, 4.2.1.61
   (R)-3-hydroxy-cis-dodec-5-enoyl-[acyl-carrier protein] → H2O + trans-3-cis-5-dodecenoyl-[acyl-carrier protein]  (cytosol)

38. enoyl-[acyl-carrier-protein] reductase (NADH) (n-C12:1), EC 1.3.1.9
   H+ + NADH + trans-3-cis-5-dodecenoyl-[acyl-carrier protein] ⇌ NAD + cis-dodec-5-enoyl-[acyl-carrier protein]  (cytosol)
   Genes: NC_019729_1_6474350_6475123

39. 3-oxoacyl-[acyl-carrier-protein] synthase (n-C14:1), EC 2.3.1.179, 2.3.1.41
   H+ + Malonyl-acyl-carrierprotein- + cis-dodec-5-enoyl-[acyl-carrier protein] → CO2 + ACP + 3-oxo-cis-myristol-7-eoyl-[acyl-carrier protein]  (cytosol)
   Genes: NC_019729_1_2585657_2584425

40. 3-oxoacyl-[acyl-carrier-protein] reductase (n-C14:1), EC 1.1.1.100
   H+ + NADPH + 3-oxo-cis-myristol-7-eoyl-[acyl-carrier protein] ⇌ NADP + (R)-3-hydroxy-cis-myristol-7-eoyl-[acyl-carrier protein]  (cytosol)
   Genes: NC_019729_1_5991092_5991823

41. 3-hydroxyacyl-[acyl-carrier-protein] dehydratase (n-C14:1), EC 4.2.1.59, 4.2.1.58, 4.2.1.60, 4.2.1.61
   (R)-3-hydroxy-cis-myristol-7-eoyl-[acyl-carrier protein] → H2O + trans-3-cis-7-myristoleoyl-[acyl-carrier protein]  (cytosol)

42. enoyl-[acyl-carrier-protein] reductase (NADH) (n-C14:1), EC 1.3.1.9
   H+ + NADH + trans-3-cis-7-myristoleoyl-[acyl-carrier protein] ⇌ NAD + Tetradecenoyl-ACP  (cytosol)
   Genes: NC_019729_1_6474350_6475123

43. 3-oxoacyl-[acyl-carrier-protein] synthase (n-C16:1), EC 2.3.1.179, 2.3.1.41
   H+ + Malonyl-acyl-carrierprotein- + Tetradecenoyl-ACP → CO2 + ACP + 3-oxo-cis-palm-9-eoyl-[acyl-carrier protein]  (cytosol)
   Genes: NC_019729_1_2585657_2584425

44. 3-oxoacyl-[acyl-carrier-protein] reductase (n-C16:1), EC 1.1.1.100
   H+ + NADPH + 3-oxo-cis-palm-9-eoyl-[acyl-carrier protein] ⇌ NADP + (R)-3-hydroxy-cis-palm-9-eoyl-[acyl-carrier protein]  (cytosol)
   Genes: NC_019729_1_5991092_5991823

45. 3-hydroxyacyl-[acyl-carrier-protein] dehydratase (n-C16:1), EC 4.2.1.59, 4.2.1.58, 4.2.1.60, 4.2.1.61
   (R)-3-hydroxy-cis-palm-9-eoyl-[acyl-carrier protein] → H2O + trans-3-cis-9-palmitoleoyl-[acyl-carrier protein]  (cytosol)

46. enoyl-[acyl-carrier-protein] reductase (NADH) (n-C16:1), EC 1.3.1.9
   H+ + NADH + trans-3-cis-9-palmitoleoyl-[acyl-carrier protein] ⇌ NAD + Hexadecenoyl-ACP  (cytosol)
   Genes: NC_019729_1_6474350_6475123

47. 3-oxoacyl-[acyl-carrier-protein] synthase (n-C18:1), EC 2.3.1.179, 2.3.1.41
   H+ + Malonyl-acyl-carrierprotein- + Hexadecenoyl-ACP → CO2 + ACP + 3-oxo-cis-vacc-11-enoyl-[acyl-carrier protein]  (cytosol)
   Genes: NC_019729_1_2585657_2584425

48. 3-oxoacyl-[acyl-carrier-protein] reductase (n-C18:1), EC 1.1.1.100
   H+ + NADPH + 3-oxo-cis-vacc-11-enoyl-[acyl-carrier protein] ⇌ NADP + (R)-3-hydroxy-cis-vacc-11-enoyl-[acyl-carrier protein]  (cytosol)
   Genes: NC_019729_1_5991092_5991823

49. 3-hydroxyacyl-[acyl-carrier-protein] dehydratase (n-C18:1), EC 4.2.1.59, 4.2.1.58, 4.2.1.60, 4.2.1.61
   (R)-3-hydroxy-cis-vacc-11-enoyl-[acyl-carrier protein] → H2O + trans-3-cis-11-vacceoyl-[acyl-carrier protein]  (cytosol)

50. enoyl-[acyl-carrier-protein] reductase (NADH) (n-C18:1), EC 1.3.1.9
   H+ + NADH + trans-3-cis-11-vacceoyl-[acyl-carrier protein] ⇌ NAD + Octadecenoyl-ACP  (cytosol)
   Genes: NC_019729_1_6474350_6475123

51. b-ketoacyl synthetase (Iso-C14:0), EC 2.3.1.179, 2.3.1.41
   12 H+ + 8 NADPH + 4 Malonyl-acyl-carrierprotein- + Iso-C6:0 ACP → 4 H2O + 4 CO2 + 8 NADP + 4 ACP + Iso-C14:0 ACP  (cytosol)
   Genes: NC_019729_1_2585657_2584425

52. b-ketoacyl synthetase (Iso-C15:0), EC 2.3.1.179, 2.3.1.41
   12 H+ + 8 NADPH + 4 Malonyl-acyl-carrierprotein- + Iso-C7:0 ACP → 4 H2O + 4 CO2 + 8 NADP + 4 ACP + iso-C15:0 ACP  (cytosol)
   Genes: NC_019729_1_2585657_2584425

53. b-ketoacyl synthetase (C15:0), EC 2.3.1.179, 2.3.1.41
   15 H+ + 10 NADPH + 5 Malonyl-acyl-carrierprotein- + Fatty Acid (n-C5:0 ACP) → 5 H2O + 5 CO2 + 10 NADP + 5 ACP + pentadecanoyl-ACP (n-C15:0ACP)  (cytosol)
   Genes: NC_019729_1_2585657_2584425

54. b-ketoacyl synthetase (Iso-C16:0), EC 2.3.1.179, 2.3.1.41
   15 H+ + 10 NADPH + 5 Malonyl-acyl-carrierprotein- + Iso-C6:0 ACP → 5 H2O + 5 CO2 + 10 NADP + 5 ACP + Iso-C16:0 ACP  (cytosol)
   Genes: NC_019729_1_2585657_2584425

55. b-ketoacyl synthetase (C17:0), EC 2.3.1.179, 2.3.1.41
   18 H+ + 12 NADPH + 6 Malonyl-acyl-carrierprotein- + Fatty Acid (n-C5:0 ACP) → 6 H2O + 6 CO2 + 12 NADP + 6 ACP + heptadecanoyl-ACP (n-C17:0ACP)  (cytosol)
   Genes: NC_019729_1_2585657_2584425

56. MALONYL-ACPDECARBOX-RXN, EC 2.3.1.179, 2.3.1.41
   H+ + Malonyl-acyl-carrierprotein- → CO2 + Acetyl-ACP  (cytosol)
   Genes: NC_019729_1_2585657_2584425

57. Acyl-[acyl-carrier-protein]:malonyl-[acyl-carrier-protein] C-acyltransferase (decarboxylating), EC 2.3.1.179, 2.3.1.41
   H+ + Malonyl-acyl-carrierprotein- + Acetyl-ACP → CO2 + Acetoacetyl-ACP + ACP  (cytosol)
   Genes: NC_019729_1_1586408_1585446 or NC_019729_1_2585657_2584425
   KEGG R04355; MetaNetX MNXR100912